EMBL GEMs Rhodovulum sulfidophilum AB26: Glycolysis / Gluconeogenesis
Organism: Rhodovulum sulfidophilum AB26
23 reactions and 29 genes.
The model file names no subsystems; reactions are grouped by the subsystem or pathway that their identifiers have in BiGG, VMH, KEGG or MetaCyc, so a group may be only a fragment of its pathway.

reaction | equation | compartment | EC | gene rule | PMID
ALCD2y: Alcohol dehydrogenase (ethanol, NADP) | Ethanol + NADP+ <=> Acetaldehyde + H+ + NADPH | cytosol | 1.1.1.1, 1.1.1.184, 1.1.1.2 | WP_081382008.1 | -
ENO: Enolase | D-Glycerate 2-phosphate <=> H2O + Phosphoenolpyruvate | cytosol | 4.2.1.11 | WP_075785352.1 | -
PYK: Pyruvate kinase | ADP + H+ + Phosphoenolpyruvate => ATP + Pyruvate | cytosol | 2.7.1.40 | WP_075785021.1 or WP_075786555.1 | -
LDH_L: L-lactate dehydrogenase | L-Lactate + NAD+ <=> H+ + NADH + Pyruvate | cytosol | 1.1.1.27 | WP_075785282.1 or WP_075786489.1 | -
G6PI3: Glucose 6 phosphate isomerase | Beta D glucose 6 phosphate <=> D-Fructose 6-phosphate | cytosol | 5.3.1.9 | WP_075786411.1 | -
F6PA: Fructose 6-phosphate aldolase | D-Fructose 6-phosphate <=> Dihydroxyacetone + Glyceraldehyde 3-phosphate | cytosol | 4.1.2 | - | -
FBA: Fructose-bisphosphate aldolase | D-Fructose 1,6-bisphosphate <=> Dihydroxyacetone phosphate + Glyceraldehyde 3-phosphate | cytosol | 4.1.2.13 | WP_075786461.1 | -
TPI: Triose-phosphate isomerase | Dihydroxyacetone phosphate <=> Glyceraldehyde 3-phosphate | cytosol | 5.3.1.1 | WP_075785344.1 or WP_075785757.1 | -
GAPD: Glyceraldehyde-3-phosphate dehydrogenase | Glyceraldehyde 3-phosphate + NAD+ + Phosphate <=> 3-Phospho-D-glyceroyl phosphate + H+ + NADH | cytosol | 1.2.1.59 | WP_075786459.1 | -
PGK: Phosphoglycerate kinase | 3-Phospho-D-glycerate + ATP <=> 3-Phospho-D-glyceroyl phosphate + ADP | cytosol | 2.7.2.3 | WP_075785344.1 or WP_075786460.1 | -
PFK: Phosphofructokinase | ATP + D-Fructose 6-phosphate => ADP + D-Fructose 1,6-bisphosphate + H+ | cytosol | 2.7.1.11 | WP_075785236.1 | -
FBP: Fructose-bisphosphatase | D-Fructose 1,6-bisphosphate + H2O => D-Fructose 6-phosphate + Phosphate | cytosol | 3.1.3.11 | WP_075784743.1 or WP_075786456.1 | -
PGI: Glucose-6-phosphate isomerase | D-Glucose 6-phosphate <=> D-Fructose 6-phosphate | cytosol | 5.3.1.9 | WP_075786411.1 | -
GCCc: Glycine-cleavage complex | NAD+ + Dihydrolipolprotein => H+ + NADH + Lipoylprotein | cytosol | 1.8.1.4 | WP_075784707.1 | -
HEX1: Hexokinase (D-glucose:ATP) | ATP + D-Glucose => ADP + D-Glucose 6-phosphate + H+ | cytosol | 2.7.1.2 | WP_075785254.1 or WP_075786067.1 or WP_075787343.1 | -
PEPCK_re: PEPCK re | GTP + Oxaloacetate => CO2 + GDP + Phosphoenolpyruvate | cytosol | 4.1.1.32 | WP_075784627.1 | -
PGM: Phosphoglycerate mutase | D-Glycerate 2-phosphate <=> 3-Phospho-D-glycerate | cytosol | 5.4.2.12 | WP_075784427.1 or WP_075786441.1 | -
GLBRAN2: 1,4-alpha-glucan branching enzyme (glycogen -> bglycogen) | Glycogen => Branching glycogen | cytosol | 2.4.1.18 | WP_075785640.1 or WP_075786112.1 | -
GLCP2: Glycogen phosphorylase | Branching glycogen + Phosphate => D-Glucose 1-phosphate | cytosol | 2.4.1.1 | WP_081382301.1 | -
GLGC: Glucose-1-phosphate adenylyltransferase | ATP + D-Glucose 1-phosphate + H+ => ADPglucose + Diphosphate | cytosol | 2.7.7.27 | WP_075783946.1 or WP_075786111.1 | -
GLCS1: Glycogen synthase (ADPGlc) | ADPglucose => ADP + Glycogen + H+ | cytosol | 2.4.1.21 | WP_075786110.1 | -
GLCP: Glycogen phosphorylase | Glycogen + Phosphate => D-Glucose 1-phosphate | cytosol | - | WP_075785640.1 or WP_081382301.1 | -
GLDBRAN2: Glycogen debranching enzyme (bglycogen -> glycogen) | Branching glycogen => Glycogen | cytosol | 2.4.1.18 | WP_075786109.1 | -

Genes: WP_081382008.1, WP_075785352.1, WP_075786461.1, WP_075784743.1, WP_075786456.1, WP_075786411.1, WP_075786459.1, WP_075784707.1, WP_075785640.1, WP_075786112.1, WP_081382301.1, WP_075786110.1, WP_075786109.1, WP_075783946.1, WP_075786111.1, WP_075785254.1, WP_075786067.1, WP_075787343.1, WP_075785282.1, WP_075786489.1, WP_075784627.1, WP_075785236.1, WP_075785344.1, WP_075786460.1, WP_075784427.1, WP_075786441.1, WP_075785021.1, WP_075786555.1, WP_075785757.1